One subsystem of AGORA2 Bacillus cereus BAG1X1 3, a genome-scale metabolic model of Bacillus cereus BAG1X1 3, version 2.01: 4 reactions and 7 genes.

- (R)-5-Diphosphomevalonate + ATP => ADP + Carbon dioxide + Isopentenyl diphosphate + hydrogenphosphate in the cytosol. Diphosphomevalonate Decarboxylase, Cytosol, encoded by WP_000252619.1.
- Isopentenyl diphosphate <=> Dimethylallyl diphosphate in the cytosol. Isopentenyl-Diphosphate D-Isomerase (EC 5.3.3.2), encoded by ICG_RS19755.
- Farnesyl diphosphate <=> alpha-Farnesene + Diphosphate in the cytosol. (2E,6E)-farnesyl-diphosphate diphosphate-lyase(alpha-farnesene-forming), encoded by ICG_RS19670 or ICG_RS13275 or WP_001269394.1 or WP_001269415.1.
- 2 proton + Hydroxymethylglutaryl-CoA + 2 Nicotinamide adenine dinucleotide - reduced => Coenzyme A + (R)-mevalonate + 2 Nicotinamide adenine dinucleotide in the cytosol. Hydroxymethylglutaryl CoA reductase (ir) (EC 1.1.1.88), encoded by ICG_RS08895.

Genes: WP_000252619.1, ICG_RS19670, ICG_RS13275, WP_001269394.1, WP_001269415.1, ICG_RS08895, ICG_RS19755

Subsystem: Squalene and cholesterol synthesis